AGORA2 Staphylococcus aureus M0102: genome-scale metabolic model of Staphylococcus aureus M0102 (version 2.01)
AGORA2 reconstructs the metabolism of human-associated microbes: drafts from KBase/ModelSEED refined with the DEMETER pipeline (Heinken et al. 2023, PMID 36658342).

The model has 1388 reactions, 1160 metabolites and 821 genes. Metabolites by compartment: cytosol 1001, extracellular space 159.

Subsystems (reactions, genes):
- Transport, extracellular: 180, 144
- Exchange/demand reaction: 176, 111
- Glycerophospholipid metabolism: 160, 22
- Fatty acid synthesis: 124, 11
- Cell wall biosynthesis: 74, 32
- Nucleotide interconversion: 67, 30
- Valine, leucine, and isoleucine metabolism: 33, 26
- Glycolysis/gluconeogenesis: 33, 33
- Ubiquinone and other terpenoid-quinone biosynthesis: 24, 12
- Arginine and proline metabolism: 24, 25
- Folate metabolism: 24, 18
- Pyrimidine synthesis: 23, 14
- Pyruvate metabolism: 22, 26
- Glycine, serine, alanine, and threonine metabolism: 22, 23
- Citric acid cycle: 21, 21
- Pentose phosphate pathway: 20, 19
- Methionine and cysteine metabolism: 19, 20
- Peptide metabolism: 18, 3
- Histidine metabolism: 17, 16
- Vitamin B2 metabolism: 14, 13
- Aminosugar metabolism: 13, 16
- Reactions with no subsystem: 13, 19
- Thiamine metabolism: 12, 9
- Vitamin B12 metabolism: 11, 3
- CoA synthesis: 11, 10
- Purine synthesis: 11, 12
- Phenylalanine metabolism: 11, 11
- Purine catabolism: 10, 9
- Heme synthesis: 10, 10
- Pyrimidine catabolism: 10, 4
- NAD metabolism: 10, 8
- Galactose metabolism: 9, 6
- Tryptophan metabolism: 9, 14
- Fatty acid oxidation: 9, 8
- Lysine metabolism: 8, 8
- Alanine and aspartate metabolism: 8, 8
- Terpenoid backbone biosynthesis: 8, 5
- Glutamate metabolism: 7, 8
- Glyoxylate and dicarboxylate metabolism: 7, 9
- Glutathione metabolism: 6, 4
- Urea cycle: 6, 7
- Cholesterol metabolism: 6, 5
- Fructose and mannose metabolism: 6, 6
- Propanoate metabolism: 5, 7
- Butanoate metabolism: 5, 5
- Squalene and cholesterol synthesis: 5, 5
- Starch and sucrose metabolism: 5, 3
- Unassigned: 5, 4
- Beta-alanine metabolism: 4, 3
- Drug metabolism: 4, 3
- Nucleotide salvage pathway: 4, 4
- Biotin metabolism: 4, 5
- Vitamin B6 metabolism: 3, 4
- Pentose and glucuronate interconversions: 3, 3
- Tetrahydrobiopterin metabolism: 3, 2
- Naphthalene degradation: 3, 1
- Inositol phosphate metabolism: 3, 1
- Tyrosine metabolism: 3, 4
- ROS detoxification: 3, 8
- Polycyclic aromatic hydrocarbon degradation: 2, 1
- Aminobenzoate degradation: 2, 2
- Methane metabolism: 2, 2
- Oxidative phosphorylation: 2, 5
- tRNA Charging: 2, 2
- Nitrogen metabolism: 2, 1
- Sulfur metabolism: 2, 4
- Benzoate degradation: 1, 1
- Miscellaneous: 1, 0
- Selenoamino acid metabolism: 1, 1
- Biosynthesis of siderophore group nonribosomal peptides: 1, 1
- Lipoate metabolism: 1, 2
- Others: 1, 1